cob(II)yrinate a,c-diamide biosynthesis II (late cobalt incorporation) in an organism or community that the file does not name
Subsystem of SGB_010 (petemeng/metagenomics-best-practices), a genome-scale metabolic model of an organism or community that the file does not name. It holds 19 reactions and 10 genes.

1. precorrin-6Y:NADP+ oxidoreductase (rxn03492_c0), EC 1.3.1.54
   NADP + Precorrin 6B <-> H+ + NADPH + Precorrin 6A  (cytosol)
   Genes: SGB_010__k141_7626_251

2. Precorrin 5 <=> Precorrin 6X (rxn03534_c0), EC 2.1.1.152
   2 H+ + S-Adenosyl-homocysteine + Acetate + Precorrin 6A -> H2O + S-Adenosyl-L-methionine + Precorrin 5  (cytosol)

3. S-Adenosyl-L-methionine:uroporphyrin-III C-methyltransferase (rxn02287_c0), EC 2.1.1.107
   2 S-Adenosyl-L-methionine + UroporphyrinogenIII <-> H+ + 2 S-Adenosyl-homocysteine + Precorrin 2  (cytosol)
   Genes: SGB_010__k141_30050_37

4. S-Adenosyl-L-methionine:precorrin-4 C20-methyltransferase (rxn02775_c0), EC 2.1.1.130
   S-Adenosyl-L-methionine + Precorrin 2 <-> H+ + S-Adenosyl-homocysteine + Precorrin 3A  (cytosol)
   Genes: SGB_010__k141_42662_49

5. S-Adenosyl-L-methionine:1-precorrin-6Y C5,15-methyltransferase (C-12-decarboxylating) (rxn03491_c0), EC 2.1.1.132
   2 S-Adenosyl-L-methionine + Precorrin 6B <-> 2 H+ + CO2 + 2 S-Adenosyl-homocysteine + Precorrin 8  (cytosol)
   Genes: SGB_010__k141_55803_63

6. S-Adenosyl-L-methionine:precorrin-3B C17-methyltransferase (rxn03513_c0), EC 2.1.1.131
   S-Adenosyl-L-methionine + Precorrin 3B <-> 2 H+ + S-Adenosyl-homocysteine + Precorrin 4  (cytosol)
   Genes: SGB_010__k141_53604_8

7. S-adenosyl-L-methionine:precorrin-4 C11 methyltransferase (rxn03514_c0), EC 2.1.1.133
   S-Adenosyl-L-methionine + Precorrin 4 <-> H+ + S-Adenosyl-homocysteine + Precorrin 5  (cytosol)
   Genes: SGB_010__k141_19177_138

8. precorrin-3B C17-methyltransferase (rxn04047_c0), EC 2.1.1.131
   S-Adenosyl-L-methionine + Cobalt-precorrin 3 <-> S-Adenosyl-homocysteine + Cobalt-precorrin 4  (cytosol)
   Genes: SGB_010__k141_53604_8

9. precorrin-6Y C5,15-methyltransferase (decarboxylating) (rxn04051_c0), EC 2.1.1.132
   2 S-Adenosyl-L-methionine + Cobalt-precorrin 6B <-> H+ + CO2 + 2 S-Adenosyl-homocysteine + Cobalt-precorrin 8  (cytosol)
   Genes: SGB_010__k141_55803_63

10. S-adenosyl-L-methionine:uroporphyrinogen-III C-methyltransferase (rxn05005_c0), EC 2.1.1.107
   S-Adenosyl-L-methionine + UroporphyrinogenIII <-> H+ + S-Adenosyl-homocysteine + Precorrin 1  (cytosol)
   Genes: SGB_010__k141_30050_37

11. S-adenosyl-L-methionine:precorrin-1 C-methyltransferase (rxn05006_c0), EC 2.1.1.107
   S-Adenosyl-L-methionine + Precorrin 1 <-> S-Adenosyl-homocysteine + Precorrin 2  (cytosol)
   Genes: SGB_010__k141_30050_37

12. precorrin-8X methylmutase (rxn04052_c0), EC 5.4.99.61
   Cobalt-precorrin 8 -> Cobyrinate  (cytosol)
   Genes: SGB_010__k141_30050_2

13. cobalt-precorrin-4 methyltransferase (rxn04048_c0), EC 2.1.1.133
   S-Adenosyl-L-methionine + Cobalt-precorrin 4 -> H+ + S-Adenosyl-homocysteine + Cobalt-precorrin 5  (cytosol)
   Genes: SGB_010__k141_19177_138

14. Precorrin 8X 11,12-methylmutase (rxn03512_c0), EC 5.4.99.61
   3 H+ + Precorrin 8 <-> Hydrogenobyrinate  (cytosol)
   Genes: SGB_010__k141_30050_2

15. rxn06887 (rxn06887_c0), EC 6.3.5.9
   2 H2O + 2 ATP + 2 L-Glutamine + Hydrogenobyrinate -> 2 Phosphate + 2 H+ + 2 ADP + 2 L-Glutamate + Hydrogenobyrinate diamide  (cytosol)
   Genes: SGB_010__k141_47662_1

16. hydrogenobyrinic-acid-a,c-diamide:cobalt cobalt-ligase (ADP-forming) (rxn03542_c0), EC 6.6.1.2
   H2O + ATP + Co2+ + Hydrogenobyrinate diamide <-> Phosphate + 5 H+ + ADP + Cob(II)yrinate diamide  (cytosol)
   Genes: SGB_010__k141_36649_27 or SGB_010__k141_47662_23

17. precorrin-3A,NADH:oxygen oxidoreductase (20-hydroxylating) (rxn03532_c0), EC 1.14.13.83
   2 H+ + NADH + O2 + Precorrin 3A -> H2O + NAD + Precorrin 3B  (cytosol)

18. rxn07588 (rxn07588_c0), EC 2.1.1.132
   S-Adenosyl-L-methionine + Cobalt-precorrin 6B -> CO2 + S-Adenosyl-homocysteine + Cobalt-precorrin 7  (cytosol)
   Genes: SGB_010__k141_55803_63

19. precorrin-6A reductase (rxn04050_c0), EC 1.3.1.54
   H+ + NADPH + Cobalt-precorrin 6 <-> NADP + Cobalt-precorrin 6B  (cytosol)
   Genes: SGB_010__k141_7626_251

Genes: SGB_010__k141_30050_37, SGB_010__k141_42662_49, SGB_010__k141_55803_63, SGB_010__k141_7626_251, SGB_010__k141_30050_2, SGB_010__k141_53604_8, SGB_010__k141_19177_138, SGB_010__k141_36649_27, SGB_010__k141_47662_23, SGB_010__k141_47662_1